KBase model GCF_001547995.1: Pyrimidine metabolism
Organism: Asaia bogorensis NBRC 16594
38 reactions and 31 genes.
The model file names no subsystems; reactions are grouped by the subsystem or pathway that their identifiers have in BiGG, VMH, KEGG or MetaCyc, so a group may be only a fragment of its pathway.

reaction | equation | compartment | EC | gene rule | PMID
ATP:CMP phosphotransferase | ATP + CMP + H+ <-> ADP + CDP | cytosol | 2.7.4.14, 2.7.4.25 | cmk | -
2'-Deoxycytidine diphosphate:oxidized-thioredoxin 2'-oxidoreductase | CDP + trdrd -> H2O + dCDP + trdox | cytosol | 1.17.4.1 | Asbog_RS08255 or Asbog_RS08265 | -
ATP:dCDP phosphotransferase | ATP + dCDP <-> ADP + dCTP | cytosol | 2.7.4.6 | ndk | -
dCTP aminohydrolase | H2O + H+ + dCTP -> NH3 + dUTP | cytosol | 3.5.4.13 | dcd | -
ATP:dUDP phosphotransferase | ATP + dUDP <-> ADP + dUTP | cytosol | 2.7.4.6 | ndk | -
dUTP nucleotidohydrolase | H2O + dUTP -> PPi + 2 H+ + dUMP | cytosol | 3.6.1.19, 3.6.1.23 | dut | -
ATP:deoxyuridine 5'-phosphotransferase | ATP + Deoxyuridine <-> ADP + H+ + dUMP | cytosol | 2.7.1.21 | Asbog_RS08100 | -
2'-Deoxyuridine 5'-monophosphate phosphohydrolase | H2O + dUMP -> Phosphate + Deoxyuridine | cytosol | 3.1.3.5 | surE | -
5,10-methylenetetrahydrofolate,NADPH:dUMP C-methyltransferase | 5-10-Methylenetetrahydrofolate + dUMP + FADH2 -> FAD + H+ + Tetrahydrofolate + dTMP | cytosol | 2.1.1.148 | - | -
ATP:thymidine 5'-phosphotransferase | ATP + Thymidine <-> ADP + H+ + dTMP | cytosol | 2.7.1.21 | Asbog_RS08100 | -
ATP:dTMP phosphotransferase | ATP + H+ + dTMP <-> ADP + dTDP | cytosol | 2.7.4.12, 2.7.4.13, 2.7.4.9 | tmk | -
ATP:dTDP phosphotransferase | ATP + dTDP <-> ADP + TTP | cytosol | 2.7.4.6 | ndk | -
ATP:dCMP phosphotransferase | ATP + H+ + dCMP <-> ADP + dCDP | cytosol | 2.7.4.14, 2.7.4.25 | cmk | -
NADPH:oxidized-thioredoxin oxidoreductase | NADPH + H+ + trdox <-> NADP + trdrd | cytosol | 1.6.4.5, 1.8.1.9 | trxB and Asbog_RS00980 | -
2'-Deoxyuridine 5'-diphosphate:oxidized-thioredoxin 2'-oxidoreductase | UDP + trdrd -> H2O + dUDP + trdox | cytosol | 1.17.4.1 | Asbog_RS08255 or Asbog_RS08265 | -
ATP:CDP phosphotransferase | ATP + CDP <-> ADP + CTP | cytosol | 2.7.4.6 | ndk | -
UTP:ammonia ligase(ADP-forming) | ATP + NH3 + UTP <-> ADP + Phosphate + CTP + 2 H+ | cytosol | 6.3.4.2 | Asbog_RS06070 | -
CTP aminohydrolase | H2O + CTP + H+ -> NH3 + UTP | cytosol | 3.5.4.13 | dcd | -
UTP:L-glutamine amido-ligase (ADP-forming) | H2O + ATP + L-Glutamine + UTP -> ADP + Phosphate + L-Glutamate + CTP + 2 H+ | cytosol | 6.3.4.2 | Asbog_RS06070 | -
ATP:UDP phosphotransferase | ATP + UDP <-> ADP + UTP | cytosol | 2.7.4.6 | ndk | -
Orotidine-5'-phosphate:diphosphate phospho-alpha-D-ribosyl-transferase | PRPP + Orotate -> PPi + H+ + Orotidylic acid | cytosol | 2.4.2.10 | Asbog_RS08230 | -
orotidine-5'-phosphate carboxy-lyase (UMP-forming) | H+ + Orotidylic acid -> CO2 + UMP | cytosol | 4.1.1.23 | pyrF | -
ATP:UMP phosphotransferase | ATP + H+ + UMP -> ADP + UDP | cytosol | 2.7.4.14, 2.7.4.22, 2.7.4.4 | - | -
(S)-Dihydroorotate amidohydrolase | H2O + S-Dihydroorotate <-> H+ + N-Carbamoyl-L-aspartate | cytosol | 3.5.2.3 | Asbog_RS08395 and Asbog_RS12315 | -
ITP:cytidine 5'-phosphotransferase | ITP + Cytidine <-> CMP + H+ + IDP | cytosol | 2.7.1.48 | cmk | -
P1,P4-bis(5'-uridyl)-tetraphosphate uridylohydrolase | H2O + UppppU -> UTP + H+ + UMP | cytosol | 3.6.1.17 | Asbog_RS06815 | -
hydrogen-carbonate:L-glutamine amido-ligase (ADP-forming, carbamate-phosphorylating) | H2O + 2 ATP + L-Glutamine + H2CO3 -> 2 ADP + Phosphate + L-Glutamate + 2 H+ + Carbamoylphosphate | cytosol | 6.3.5.5 | carA and carB | -
Carbamoyl-phosphate:L-aspartate carbamoyltransferase | L-Aspartate + Carbamoylphosphate -> Phosphate + H+ + N-Carbamoyl-L-aspartate | cytosol | 2.1.3.2 | Asbog_RS12310 | -
Deoxycytidine aminohydrolase | H2O + H+ + Deoxycytidine -> NH3 + Deoxyuridine | cytosol | 3.5.4.14, 3.5.4.5 | Asbog_RS08495 | -
5,6-Dihydrouracil amidohydrolase | H2O + Hydrouracil -> H+ + 3-Ureidopropanoate | cytosol | 3.5.2.2 | hydA | -
N-Carbamoyl-beta-alanine amidohydrolase | H2O + 2 H+ + 3-Ureidopropanoate -> CO2 + NH3 + beta-Alanine | cytosol | 3.5.1.6 | Asbog_RS00525 | -
5,6-Dihydrothymine:NADP+ oxidoreductase | NADP + Dihydrothymine <-> NADPH + H+ + Thymine | cytosol | 1.3.1.2 | preA | -
Cytidine aminohydrolase | H2O + H+ + Cytidine -> NH3 + Uridine | cytosol | 3.5.4.5 | Asbog_RS08495 | -
5,6-Dihydrouracil:NADP+ oxidoreductase | NADP + Hydrouracil <-> NADPH + H+ + Uracil | cytosol | 1.3.1.2 | preA | -
uracil hydro-lyase (adding D-ribose 5-phosphate;pseudouridine-5'-phosphate-forming) | Uracil + ribose-5-phosphate -> H2O + Pseudouridine 5'-phosphate | cytosol | 3.2.-.-, 4.2.1.70 | (truB and truA) or (Asbog_RS03020 and Asbog_RS00065 and Asbog_RS00080 and Asbog_RS09750) | -
UMP:diphosphate phospho-alpha-D-ribosyltransferase | Uracil + PRPP -> PPi + H+ + UMP | cytosol | 2.4.2.9 | upp | -
5,6-Dihydrothymine amidohydrolase | H2O + Dihydrothymine -> H+ + 3-Ureidoisobutyrate | cytosol | 3.5.2.2 | hydA | -
3-Ureidoisobutyrate amidohydrolase | H2O + 2 H+ + 3-Ureidoisobutyrate -> CO2 + NH3 + 3-Aminoisobutanoate | cytosol | 3.5.1.6 | Asbog_RS00525 | -

Genes: cmk, ndk, Asbog_RS00525, pyrF, Asbog_RS08230, Asbog_RS08395, Asbog_RS12315, Asbog_RS08100, truB, truA, Asbog_RS03020, Asbog_RS00065, Asbog_RS00080, Asbog_RS09750, upp, Asbog_RS06070, Asbog_RS12310, Asbog_RS06815, dcd, carA, carB, Asbog_RS08495, hydA, preA, Asbog_RS08255, Asbog_RS08265, surE, dut, tmk, trxB, Asbog_RS00980